One subsystem of Homo sapiens (RyanYip-Kat/scCompass), a genome-scale metabolic model of Homo sapiens: 16 reactions and 15 genes.

- 2 H2O + M2mn c -> 2 D-Mannose + Mn c in the cytosol. A MANASE, encoded by MAN2C1.
- H2O + S2l2n2m2m c -> N-Acetyl-D-glucosamine + S2l2n2m2mn c in the cytosol. Endo-beta-N-acetylglucosaminidase, encoded by ENGASE.
- 2 H2O + S2l2n2m2mn c -> 2 N-Acetylneuraminate + L2n2m2mn c in the cytosol. SIAASE, encoded by NEU2 or NEU4.
- H2O + N2m2nm c -> N-Acetyl-D-glucosamine + N2m2nmn c in the cytosol. Endo-beta-N-acetylglucosaminidase, encoded by ENGASE.
- H2O + S2l2fn2m2masn e -> L-Fucose + S2l2n2m2masn e in the extracellular space. Alpha-fucosidase, extracellular, encoded by FUCA2.
- H2O + S2l2fn2m2masn e -> L-Fucose + S2l2n2m2masn e in the lysosome. Alpha-fucosidase, lysosomal, encoded by FUCA1.
- H2O + S2l2n2m2masn e -> Asn X Ser FSLASH Thr l + S2l2n2m2m c in the lysosome. Glycosylasparaginase, lysosomal, encoded by AGA.
- H2O + S2l2n2m2m c -> N-Acetyl-D-glucosamine + S2l2n2m2mn c in the lysosome. Endo-beta-N-acetylglucosaminidase, lysosomal, no gene assigned.
- 2 H2O + S2l2n2m2mn c -> 2 N-Acetylneuraminate + L2n2m2mn c in the lysosome. Sialidase, lysosomal, encoded by GALNS and CTSA and GLB1 and NEU1.
- 2 H2O + L2n2m2mn c -> 2 D-Galactose + N2m2mn l in the lysosome. Beta-galactosidase, lysosomal, encoded by (GALNS and CTSA and GLB1 and NEU1) or (CTSA and GLB1).
- 2 H2O + N2m2mn l -> 2 N-Acetyl-D-glucosamine + M2mn c in the lysosome. Beta-N-acetylhexosaminidase, lysosomal, encoded by HEXB or HEXA or (HEXA and HEXB).
- 2 H2O + M2mn c -> 2 D-Mannose + Mn c in the lysosome. A MANASEly, encoded by MAN2B1.
- H2O + Mn c -> N-Acetyl-D-glucosamine + D-Mannose in the lysosome. B MANNASEly, encoded by MANBA.
- H2O + N2m2nmasn e -> Asn X Ser FSLASH Thr l + N2m2nm c in the lysosome. Glycosylasparaginase, lysosomal, encoded by AGA.
- H2O + N2m2nm c -> N-Acetyl-D-glucosamine + N2m2nmn c in the lysosome. Endo-beta-N-acetylglucosaminidase, lysosomal, no gene assigned.
- 3 H2O + N2m2nmn c -> 3 N-Acetyl-D-glucosamine + M2mn c in the lysosome. Beta-N-acetylhexosaminidase, lysosomal, encoded by HEXA or HEXB or (HEXA and HEXB).

Genes: HEXA, HEXB, MAN2C1, MAN2B1, MANBA, ENGASE, FUCA2, FUCA1, GALNS, CTSA, GLB1, NEU1, AGA, NEU2, NEU4

Subsystem: N-Glycan Degradation